One subsystem of EMBL GEMs Veillonella seminalis ACS 216 V Col6b, a genome-scale metabolic model of Veillonella seminalis ACS 216 V Col6b: 7 reactions and 7 genes.
The model file names no subsystems; reactions are grouped by the subsystem or pathway that their identifiers have in BiGG, VMH, KEGG or MetaCyc, so a group may be only a fragment of its pathway.

- L-Alanine <-> D-Alanine in the cytosol. Alanine racemase (EC 5.1.1.1), encoded by alr.
- 2-Oxoglutarate + L-Alanine <-> L-Glutamate + Pyruvate in the cytosol. L-alanine transaminase (EC 2.6.1.2), encoded by EO126_RS01850.
- 2-Oxoglutarate + L-Aspartate <-> L-Glutamate + Oxaloacetate in the cytosol. Aspartate transaminase (EC 2.6.1.1), encoded by EO126_RS05410 or WP_006555391.1 or EO126_RS04140.
- L-Asparagine + H2O -> L-Aspartate + Ammonium in the periplasm. L-asparaginase (EC 3.5.1.38), encoded by EO126_RS08735.
- L-Asparagine + H2O -> L-Aspartate + Ammonium in the cytosol. L-asparaginase (EC 3.5.1.38), encoded by EO126_RS08735.
- L-Aspartate + ATP + Ammonium -> AMP + L-Asparagine + H+ + Diphosphate in the cytosol. Asparagine synthetase (EC 6.3.1.1), encoded by EO126_RS08735.
- L-Aspartate -> Fumarate + Ammonium in the cytosol. L-aspartase (EC 4.3.1.1), encoded by EO126_RS01400.

Subsystem: Alanine and Aspartate Metabolism